3-hydroxypropanoate/4-hydroxybutanate cycle in Phytophthora infestans
Subsystem of 16bestgem Phytophthora infestans, a genome-scale metabolic model of Phytophthora infestans. It holds 7 reactions and 70 genes.

reaction | equation | compartment | EC | gene rule | PMID
Acetyl-CoA:acetyl-CoA C-acetyltransferase | 2 acetyl-CoA ⇌ acetoacetyl-CoA + CoA | cytosol | - | (PITG_01208T0) or (PITG_06693T0) or (PITG_06674T0 and PITG_01783T0) or (PITG_07197T0) or (PITG_07953T0) or (PITG_01783T0) or (PITG_19126T0) or (PITG_06674T0) or (PITG_06241T0) or (PITG_22454T0 and PITG_20599T0 and PITG_00613T0) | -
(S)-3-Hydroxybutanoyl-CoA:NAD+ oxidoreductase | (S)-3-hydroxybutanoyl-CoA + NAD+ ⇌ acetoacetyl-CoA + NADH + H+ | cytosol | - | (PITG_01208T0) or (PITG_08061T0) or (PITG_05542T0) or (PITG_06693T0) or (PITG_08421T0) or (PITG_19054T0) or (PITG_07880T0) or (PITG_02607T0) or (PITG_13257T0) or (PITG_17999T0 and PITG_17998T0) or (PITG_06241T0) | -
(R)-2-Methyl-3-oxopropanoyl-CoA CoA-carbonylmutase | (R)-methylmalonyl-CoA ⇌ succinyl-CoA | cytosol | - | (PITG_06421T0) or (PITG_07399T0) or (PITG_15053T0) or (PITG_12346T0) or (PITG_04940T0) or (PITG_11912T0) or (PITG_04527T0) or (PITG_11812T0) or (PITG_01808T0) or (PITG_01807T0) | -
Propanoyl-CoA:carbon-dioxide ligase (ADP-forming) | ATP + propanoyl-CoA + hydrogencarbonate ⇌ H+ + (S)-methylmalonyl-CoA + phosphate + ADP | cytosol | - | (PITG_00597T0 and PITG_20593T0) or (PITG_02115T0) or (PITG_22865T0) or (PITG_11229T0 and PITG_11605T0) or (PITG_11229T0) or (PITG_11605T0) or (PITG_07975T0) or (PITG_19671T0) or (PITG_22865T0 and PITG_04658T0 and PITG_20125T0) or (PITG_10461T0) or (PITG_22453T0 and PITG_20598T0) | -
Carbonic acid hydro-lyase | hydrogencarbonate + H+ ⇌ CO2 + H2O | cytosol | - | (PITG_08497T0) or (PITG_00674T0 and PITG_00673T0 and PITG_00682T0) or (PITG_19282T0) or (PITG_01064T0 and PITG_22200T0) or (PITG_17837T0 and PITG_17842T0 and PITG_14412T0 and PITG_17848T0 and PITG_18284T0 and PITG_21981T0 and PITG_17845T0 and PITG_01908T0 and PITG_17808T0 and PITG_17844T0 and PITG_21980T0 and PITG_17846T0) or (PITG_00682T0) or (PITG_14412T0) or (PITG_17837T0 and PITG_17842T0 and PITG_17848T0 and PITG_18284T0 and PITG_21981T0 and PITG_17845T0 and PITG_01908T0 and PITG_17808T0 and PITG_17844T0 and PITG_21980T0 and PITG_17846T0) or (PITG_00674T0 and PITG_00673T0) | -
biotin carboxylase | hydrogencarbonate + a [biotin carboxyl-carrier-protein dimer]-N6-biotinyl-L-lysine + ATP → phosphate + a [carboxyl-carrier protein dimer]-N6-carboxybiotinyl-L-lysine + ADP + H+ | cytosol | - | (PITG_18706T0) or (PITG_18891T0) or (PITG_04658T0 and PITG_20125T0) or (PITG_07793T0) or (PITG_22865T0) or (PITG_06449T0) or (PITG_04554T0 and PITG_04555T0 and PITG_14071T0 and PITG_18706T0) or (PITG_04554T0 and PITG_04555T0 and PITG_14071T0) | -
RXN0-5055 | acetyl-CoA + a [carboxyl-carrier protein dimer]-N6-carboxybiotinyl-L-lysine → malonyl-CoA + a [biotin carboxyl-carrier-protein dimer]-N6-biotinyl-L-lysine | cytosol | - | (PITG_02115T0) or (PITG_18706T0) or (PITG_18891T0) or (PITG_07793T0) or (PITG_00597T0 and PITG_20593T0) or (PITG_04554T0 and PITG_04555T0 and PITG_14071T0) or (PITG_11229T0 and PITG_11605T0) or (PITG_09260T0) or (PITG_04554T0 and PITG_04555T0 and PITG_14071T0 and PITG_18706T0) or (PITG_19671T0) or (PITG_07975T0) or (PITG_22453T0 and PITG_20598T0) or (PITG_10461T0) or (PITG_11229T0) or (PITG_11605T0) | -